One subsystem of AGORA2 Escherichia coli KTE36, a genome-scale metabolic model of Escherichia coli KTE36, version 2.01: 6 reactions and 5 genes.

1. UDP-apiose:apigenin 7-O-beta-D-glucoside 2-O-beta-D-apiofuranosyltransferase
   Apigenin 7-O-beta-D-glucoside + UDP-apiose <-> Apigenin 7-O-[beta-D-apiosyl-(1->2)-beta-D-glucoside] + H+ + UDP  (cytosol)
   Genes: WG3_RS15855

2. ATP:L-arabinose 1-phosphotransferase
   L-arabinose + ATP <-> ADP + beta-L-Arabinose 1-phosphate  (cytosol)
   Genes: WP_000144040.1 or WG3_RS18635

3. a-galactosidase (melibiose), EC 3.2.1.22
   H2O + Melibiose -> D-Galactose + D-glucose  (cytosol)
   Genes: WG3_RS17240
   MetaNetX MNXR93706

4. a-galactosidase (stachyose), EC 3.2.1.22
   H2O + Stachyose <-> D-Galactose + Raffinose  (cytosol)
   Genes: WG3_RS17240
   MetaNetX MNXR35877

5. Raffinose galactohydrolase, EC 3.2.1.22
   H2O + Raffinose -> D-Galactose + Sucrose  (cytosol)
   Genes: WG3_RS17240
   MetaNetX MNXR32322

6. Vicianin hydrolase
   Benzaldehyde cyanohydrin + Vicianose <-> H2O + (R)-Vicianin  (cytosol)
   Genes: WG3_RS20185

Subsystem: Plant polysaccharide degradation